Path2Models BMID000000142109: Dioxin degradation
Organism: Bordetella pertussis (strain ATCC 9797 / DSM 5571 / NCTC 10739 / 18323)
5 reactions and 3 genes.
The model assigns no subsystems; reactions are grouped by the KEGG pathway of their KEGG reaction, so a group may be only a fragment of its pathway. Arrows are two-way because the pipeline did not curate directions.

1. biphenyl,NADH2:oxygen oxidoreductase (2,3-hydroxylating) (MNXR6788_i), EC 1.14.12.18
   H(+) + NADH(2-) + biphenyl + dioxygen <-> (1S,2R)-3-phenylcyclohexa-3,5-diene-1,2-diol + NAD(+)  (intracellular)
   Genes: BN118_3481 or BN118_3482
   KEGG R05263

2. biphenyl,NADH:oxygen oxidoreductase (2,3-hydroxylating) (MNXR15995_i), EC 1.14.12.18
   H(+) + biphenyl + dioxygen + NADPH <-> (1S,2R)-3-phenylcyclohexa-3,5-diene-1,2-diol + NADP(+)  (intracellular)
   Genes: BN118_3481 or BN118_3482
   KEGG R05264

3. R05262 (MNXR15994_i), EC 1.14.12.18
   H(+) + dioxygen + NADPH + 4-chlorobiphenyl <-> NADP(+) + (1S,2R)-3-(4-chlorophenyl)cyclohexa-3,5-diene-1,2-diol  (intracellular)
   Genes: BN118_3481 or BN118_3482
   KEGG R05262

4. biphenyl,NADH:oxygen oxidoreductase (2,3-hydroxylating) (MNXR15993_i), EC 1.14.12.18
   H(+) + NADH(2-) + dioxygen + 4-chlorobiphenyl <-> (1S,2R)-3-(4-chlorophenyl)cyclohexa-3,5-diene-1,2-diol + NAD(+)  (intracellular)
   Genes: BN118_3481 or BN118_3482
   KEGG R05261

5. R03966 (MNXR59574_i), EC 5.3.2.-, 5.3.2.6
   (3E)-2-oxohex-3-enedioate <-> (3E)-2-oxohex-3-enedioate  (intracellular)
   Genes: BN118_3506
   KEGG R03966